Integrated stress response (ISR) signaling pathway - Pteropus vampyrus (Indian flying fox)
KEGG pathway pgig04156
Organism: Pteropus vampyrus (Indian flying fox) (Eukaryotes > Animals > Mammals > Chiroptera)
Genes are placed on KEGG's reference pathway by orthology. The organism may not use every step.
Class: Cellular Processes > Cell growth and death

Genes
  EIF2S1 (120612759): eukaryotic translation initiation factor 2 subunit 1 [K03237]
  EIF2S2 (120603564): eukaryotic translation initiation factor 2 subunit 2 [K03238]
  EIF2B1 (120616015): translation initiation factor eIF-2B subunit alpha [K03239]
  EIF2B5 (120593038): translation initiation factor eIF-2B subunit epsilon [K03240]
  EIF2B3 (120619749): translation initiation factor eIF-2B subunit gamma [K03241]
  EIF2S3 (120594243): translation initiation factor 2 subunit 3 [K03242]
  120612429: translation initiation factor 2 subunit 3 [K03242]
  EIF2B4 (120621838): translation initiation factor eIF-2B subunit delta [K03680]
  EIF2B2 (120619512): translation initiation factor eIF-2B subunit beta [K03754]
  HSPA9 (120581191): stress-70 protein, mitochondrial [K04043]
  HSPD1 (120587723): 60 kDa heat shock protein, mitochondrial [K04077; EC 5.6.1.7]
  HSP90AB1 (120596182): heat shock protein HSP 90-beta [K04079]
  HSP90AA1 (120619712): heat shock protein HSP 90-alpha [K04079]
  ATF4 (120602997): cyclic AMP-dependent transcription factor ATF-4 [K04374]
  DDIT3 (120604962): DNA damage-inducible transcript 3 protein isoform X1 [K04452]
  120606644: tumor necrosis factor receptor superfamily member 10A/B [K04722]
  120606646: tumor necrosis factor receptor superfamily member 10A/B [K04722]
  PPP1CA (120584763): serine/threonine-protein phosphatase PP1-alpha catalytic subunit [K06269; EC 3.1.3.16]
  PPP1CC (120616096): serine/threonine-protein phosphatase PP1-gamma catalytic subunit [K06269; EC 3.1.3.16]
  PPP1CB (120621819): serine/threonine-protein phosphatase PP1-beta catalytic subunit [K06269; EC 3.1.3.16]
  MTOR (120585826): serine/threonine-protein kinase mTOR [K07203; EC 2.7.11.1]
  RPTOR (120600162): regulatory-associated protein of mTOR isoform X1 [K07204]
  CHAC1 (120587163): glutathione-specific gamma-glutamylcyclotransferase [K07232; EC 4.3.2.7]
  CHAC2 (120621652): glutathione-specific gamma-glutamylcyclotransferase [K07232; EC 4.3.2.7]
  MLST8 (120620262): target of rapamycin complex subunit LST8 isoform X1 [K08266]
  DDIT4 (120609513): DNA damage-inducible transcript 4 protein [K08270]
  120589638: gamma-aminobutyric acid receptor-associated protein [K08341]
  GABARAPL1 (120611722): gamma-aminobutyric acid receptor-associated protein-like 1 isoform X1 [K08341]
  GABARAPL2 (120617357): gamma-aminobutyric acid receptor-associated protein-like 2 isoform X1 [K08341]
  LONP1 (120615422): lon protease homolog, mitochondrial isoform X1 [K08675; EC 3.4.21.53]
  EIF2AK3 (120594611): eukaryotic translation initiation factor 2-alpha kinase 3 isoform X1 [K08860; EC 2.7.11.1]
  ATF5 (120615528): activating transcription factor 5 [K09044]
  HSPA5 (120601748): endoplasmic reticulum chaperone BiP [K09490; EC 5.6.1.10]
  PMAIP1 (120584607): phorbol-12-myristate-13-acetate-induced protein 1 [K10131]
  BBC3 (120617900): LOW QUALITY PROTEIN: bcl-2-binding component 3 [K10132]
  TELO2 (120620219): telomere length regulation protein TEL2 homolog isoform X1 [K11137]
  PPP1R15A (120606962): protein phosphatase 1 regulatory subunit 15A [K14019]
  AKT1S1 (120615527): proline-rich AKT1 substrate 1 isoform X1 [K16184]
  EIF2AK1 (120616509): eukaryotic translation initiation factor 2-alpha kinase 1 [K16194; EC 2.7.11.1]
  EIF2AK2 (120621778): interferon-induced, double-stranded RNA-activated protein kinase [K16195; EC 2.7.11.1]
  EIF2AK4 (120587194): eIF-2-alpha kinase GCN2 [K16196; EC 2.7.11.1]
  PPP1R15B (120617973): protein phosphatase 1 regulatory subunit 15B isoform X1 [K17558]
  TRIB3 (120603502): tribbles homolog 3 [K19518]
  GRB10 (120602483): growth factor receptor-bound protein 10 [K20064]
  DEPTOR (120595406): DEP domain-containing mTOR-interacting protein [K20402]
  TTI1 (120603644): TELO2-interacting protein 1 homolog [K20403]
  FGF21 (120606965): fibroblast growth factor 21 [K22429]
  CHCHD2 (120591569): coiled-coil-helix-coiled-coil-helix domain-containing protein 2 [K22758]
  CHCHD10 (120606857): coiled-coil-helix-coiled-coil-helix domain-containing protein 10, mitochondrial [K22759]
  OMA1 (120621782): metalloendopeptidase OMA1, mitochondrial [K23010; EC 3.4.24.-]
